Path2Models BMID000000142490: Galactose metabolism
Organism: Escherichia coli O7:K1 str. CE10
35 reactions and 41 genes.
The model assigns no subsystems; reactions are grouped by the KEGG pathway of their KEGG reaction, so a group may be only a fragment of its pathway. Arrows are two-way because the pipeline did not curate directions.

reaction | equation | compartment | EC | gene rule | PMID
alpha-D-Glucose 1-phosphate 1,6-phosphomutase | alpha-D-glucose 6-phosphate(2-) ⇌ alpha-D-glucose 1-phosphate(2-) | intracellular | 5.4.2.10, 5.4.2.2, 5.4.2.5, 5.4.2.6, 5.4.2.8 | CE10_0678 | -
UTP:alpha-D-glucose-1-phosphate uridylyltransferase | H(+) + diphosphate(3-) + UDP-D-glucose(2-) ⇌ H(+) + UTP (3-) + alpha-D-glucose 1-phosphate(2-) | intracellular | 2.7.7.9 | CE10_1413 or CE10_2359 | -
UDP-glucose:alpha-D-galactose-1-phosphate uridylyltransferase | alpha-D-galactose 1-phosphate(2-) + UDP-D-glucose(2-) ⇌ alpha-D-glucose 1-phosphate(2-) + UDP-alpha-D-galactose | intracellular | 2.7.7.12 | CE10_0762 | -
UDP-glucose 4-epimerase | UDP-D-glucose(2-) ⇌ UDP-alpha-D-galactose | intracellular | 5.1.3.2 | CE10_0763 | -
UTP:alpha-D-galactose-1-phosphate uridylyltransferase | H(+) + diphosphate(3-) + UDP-alpha-D-galactose ⇌ H(+) + UTP (3-) + alpha-D-galactose 1-phosphate(2-) | intracellular | 2.7.7.10 | CE10_0762 | -
ATP:D-galactose 1-phosphotransferase | H(+) + alpha-D-galactose 1-phosphate(2-) + ADP ⇌ ATP + D-galactopyranose | intracellular | 2.7.1.6 | CE10_0761 | -
R03634 | raffinose + D-galactopyranose ⇌ stachyose + H2O | intracellular | 3.2.1.22 | CE10_4835 | -
Stachyose fructohydrolase | stachyose + H2O ⇌ beta-D-fructofuranose + manninotriose | intracellular | 3.2.1.26 | CE10_3198 | -
R05549 | melibiose + D-galactopyranose ⇌ manninotriose + H2O | intracellular | 3.2.1.22 | CE10_4835 | -
sucrose glucohydrolase | sucrose + H2O ⇌ beta-D-fructofuranose + D-glucopyranose | intracellular | 3.2.1.10, 3.2.1.20, 3.2.1.26, 3.2.1.48 | CE10_0365 or CE10_4542 | -
Raffinose fructohydrolase | H2O + raffinose ⇌ melibiose + beta-D-fructofuranose | intracellular | 3.2.1.26 | CE10_3198 | -
melibiose galactohydrolase | melibiose + H2O ⇌ D-glucopyranose + D-galactopyranose | intracellular | 3.2.1.20, 3.2.1.22 | CE10_4835 | -
Raffinose galactohydrolase | H2O + raffinose ⇌ sucrose + D-galactopyranose | intracellular | 3.2.1.22 | CE10_4835 | -
Galactosylglycerol galactohydrolase | H2O + 3-beta-D-galactosyl-sn-glycerol ⇌ alditol + D-galactopyranose | intracellular | 3.2.1.22 | CE10_4835 | -
Epimelibiose galactohydrolase | H2O + Epimelibiose ⇌ D-mannopyranose + D-galactopyranose | intracellular | 3.2.1.22 | CE10_4835 | -
Melibiitol galactohydrolase | H2O + 1-O-β-D-glucopyranosyl-D-mannitol ⇌ D-glucitol + D-galactopyranose | intracellular | 3.2.1.22 | CE10_4835 | -
3-O-alpha-D-Galactosyl-1D-myo-inositol galactohydrolase | H2O + alpha-D-galactosyl-(1->3)-1D-myo-inositol ⇌ myo-inositol + D-galactopyranose | intracellular | 3.2.1.22 | CE10_4835 | -
Lactose galactohydrolase | H2O + lactose ⇌ D-galactopyranose + alpha-D-glucose | intracellular | 3.2.1.108, 3.2.1.23 | CE10_0312 or CE10_3607 or CE10_3608 | -
ATP:alpha-D-glucose 6-phosphotransferase | H(+) + alpha-D-glucose 6-phosphate(2-) + ADP ⇌ ATP + alpha-D-glucose | intracellular | 2.7.1.1, 2.7.1.2 | CE10_2766 | -
alpha-D-Glucose 6-phosphate phosphohydrolase | H2O + alpha-D-glucose 6-phosphate(2-) ⇌ phosphate + alpha-D-glucose | intracellular | 3.1.3.9 | CE10_2766 | -
Galactan galactohydrolase | H2O + galactan ⇌ galactan + D-galactopyranose | intracellular | 3.2.1.23 | CE10_0312 | -
UTP:D-Tagatose 6-phosphate 1-phosphotransferase | 2 H(+) + D-tagatose 1,6-bisphosphate + UDP ⇌ UTP (3-) + D-tagatofuranose 6-phosphate(2-) | intracellular | 2.7.1.11 | CE10_2002 or CE10_4584 | -
Galactitol-1-phosphate:NAD oxidoreductase | H(+) + NADH(2-) + D-tagatofuranose 6-phosphate(2-) ⇌ galactitol 1-phosphate + NAD(+) | intracellular | 1.1.1.-, 1.1.1.251 | CE10_2405 | -
Protein-N(pai)-phosphohistidine:sugar N(pai)-phosphotransferase | 2 H(+) + galactitol 1-phosphate + Protein histidine ⇌ galactitol + Protein N(pi)-phospho-L-histidine | intracellular | 2.7.1.69 | CE10_2406 or CE10_2407 or CE10_2408 or CE10_4007 or CE10_4008 or CE10_4009 | -
Protein-N(pai)-phosphohistidine:N-Acetyl-D-galactosamine N(pai)-phosphotransferase | 2 H(+) + Protein histidine + N-acetyl-D-galactosamine 6-phosphate ⇌ N-acetyl-D-galactosamine + Protein N(pi)-phospho-L-histidine | intracellular | 2.7.1.69 | CE10_3665 or CE10_3666 or CE10_3667 or CE10_3668 | -
Protein-N(pai)-phosphohistidine:D-Galactosamine N(pai)-phosphotransferase | 2 H(+) + D-galactosamine 6-phosphate + Protein histidine ⇌ Protein N(pi)-phospho-L-histidine + D-Chondrosamine | intracellular | 2.7.1.69 | CE10_3668 or CE10_3672 or CE10_3673 or CE10_3674 | -
ATP:D-tagatose-6-phosphate 1-phosphotransferase | H(+) + D-tagatose 1,6-bisphosphate + ADP ⇌ ATP + D-tagatofuranose 6-phosphate(2-) | intracellular | 2.7.1.11, 2.7.1.144, 2.7.1.145, 2.7.1.56 | CE10_2002 or CE10_4584 | -
CTP:D-Tagatose 6-phosphate 1-phosphotransferase | 2 H(+) + D-tagatose 1,6-bisphosphate + CDP ⇌ CTP(3-) + D-tagatofuranose 6-phosphate(2-) | intracellular | 2.7.1.11 | CE10_2002 or CE10_4584 | -
ITP:D-Tagatose 6-phosphate 1-phosphotransferase | 2 H(+) + D-tagatose 1,6-bisphosphate + IDP ⇌ ITP(3-) + D-tagatofuranose 6-phosphate(2-) | intracellular | 2.7.1.11 | CE10_2002 or CE10_4584 | -
R08365 | H(+) + H2O + D-galactosamine 6-phosphate ⇌ H(+) + NH4(+) + D-tagatofuranose 6-phosphate(2-) | intracellular | 3.5.99.-, 5.3.1.- | CE10_3675 | -
D-tagatose 1,6-bisphosphate D-glyceraldehyde-3-phosphate-lyase (glycerone-phosphate-forming) | D-tagatose 1,6-bisphosphate ⇌ D-glyceraldehyde 3-phosphate + glycerone phosphate | intracellular | 4.1.2.40 | CE10_2409 or CE10_2410 or CE10_3664 or CE10_3671 or CE10_3789 | -
2-dehydro-3-deoxy-D-galactonate-6-phosphate D-glyceraldehyde-3-phosphate-lyase (pyruvate-forming) | pyruvate + D-glyceraldehyde 3-phosphate ⇌ 6-phosphonato-2-dehydro-3-deoxy-D-galactate(3-) | intracellular | 4.1.2.21 | CE10_4336 | -
ATP:2-dehydro-3-deoxy-galactonokinase | H(+) + ADP + 6-phosphonato-2-dehydro-3-deoxy-D-galactate(3-) ⇌ 2-dehydro-3-deoxy-D-galactonate + ATP | intracellular | 2.7.1.58 | CE10_4337 or CE10_4491 | -
D-Galactonate hydro-lyase | D-galactonate ⇌ 2-dehydro-3-deoxy-D-galactonate + H2O | intracellular | 4.2.1.6 | CE10_4335 | -
N-acetyl-D-galactosamine 6-phosphate amidohydrolase | H2O + N-acetyl-D-galactosamine 6-phosphate ⇌ acetate + D-galactosamine 6-phosphate | intracellular | 3.5.1.25 | CE10_3669 | -

Genes: CE10_0678, CE10_2766, CE10_1413, CE10_2359, CE10_2405, CE10_2406, CE10_2407, CE10_2408, CE10_4007, CE10_4008, CE10_4009, CE10_4835, CE10_2002, CE10_4584, CE10_2409, CE10_2410, CE10_3664, CE10_3671, CE10_3789, CE10_4336, CE10_3198, CE10_0365, CE10_4542, CE10_0312, CE10_3607, CE10_3608, CE10_0763, CE10_0762, CE10_0761, CE10_4337, CE10_4491, CE10_4335, CE10_3665, CE10_3666, CE10_3667, CE10_3668, CE10_3669, CE10_3675, CE10_3672, CE10_3673, CE10_3674